Phenylalanine, tyrosine and tryptophan biosynthesis in Chlamydia trachomatis serovar L2 (strain 434/Bu / ATCC VR-902B)
Subsystem of Path2Models BMID000000141194, a genome-scale metabolic model of Chlamydia trachomatis serovar L2 (strain 434/Bu / ATCC VR-902B). It holds 23 reactions and 19 genes.
The model assigns no subsystems; reactions are grouped by the KEGG pathway of their KEGG reaction, so a group may be only a fragment of its pathway. Arrows are two-way because the pipeline did not curate directions.

1. L-serine hydro-lyase [adding 1-C-(indol-3-yl)glycerol 3-phosphate; L-tryptophan and glyceraldehyde-3-phosphate-forming] (MNXR5139_i), EC 4.2.1.20
   H2O + D-glyceraldehyde 3-phosphate + L-tryptophan zwitterion ⇌ L-serine + (1S,2R)-1-C-(indol-3-yl)glycerol 3-phosphate(2-)  (intracellular)
   Genes: CTL0423 or CTL0424 or MetaCyc_GJU4_176_MONOMER

2. (1S,2R)-1-C-(indol-3-yl)glycerol 3-phosphate D-glyceraldehyde-3-phosphate-lyase (MNXR5141_i), EC 4.1.2.8, 4.2.1.20
   indole + D-glyceraldehyde 3-phosphate ⇌ (1S,2R)-1-C-(indol-3-yl)glycerol 3-phosphate(2-)  (intracellular)
   Genes: CTL0424 or MetaCyc_GJU4_176_MONOMER

3. 1-(2-Carboxyphenylamino)-1-deoxy-D-ribulose-5-phosphate carboxy-lyase(cyclizing) (MNXR3091_i), EC 4.1.1.48
   H(+) + 1-(2-carboxylatophenylamino)-1-deoxy-D-ribulose 5-phosphate(3-) ⇌ CO(2) + H2O + (1S,2R)-1-C-(indol-3-yl)glycerol 3-phosphate(2-)  (intracellular)
   Genes: MetaCyc_GJU4_345_MONOMER

4. L-serine hydro-lyase (adding indole; L-tryptophan-forming) (MNXR5140_i), EC 4.2.1.122, 4.2.1.20
   H2O + L-tryptophan zwitterion ⇌ indole + L-serine  (intracellular)
   Genes: CTL0423 or CTL0424 or MetaCyc_GJU4_176_MONOMER

5. L-tyrosine:2-oxoglutarate aminotransferase (MNXR32524_i), EC 2.6.1.1, 2.6.1.5, 2.6.1.57, 2.6.1.9
   2-oxoglutarate + L-tyrosine zwitterion ⇌ 3-(4-hydroxyphenyl)pyruvate + L-glutamate  (intracellular)
   Genes: CTL0005

6. L-Tyrosine:oxygen oxidoreductase (deaminating) (MNXR14134_i), EC 1.4.3.2
   H(+) + H2O + dioxygen + L-tyrosine zwitterion ⇌ H(+) + NH4(+) + 3-(4-hydroxyphenyl)pyruvate + hydrogen peroxide  (intracellular)
   Genes: CTL0005

7. L-tyrosine:pyruvate aminotransferase (MNXR18726_i), EC 2.6.1.58
   pyruvate + L-tyrosine zwitterion ⇌ 3-(4-hydroxyphenyl)pyruvate + L-alanine zwitterion  (intracellular)
   Genes: CTL0005

8. L-phenylalanine:pyruvate aminotransferase (MNXR8072_i), EC 2.6.1.58
   pyruvate + L-phenylalanine ⇌ keto-phenylpyruvate + L-alanine zwitterion  (intracellular)
   Genes: CTL0005

9. L-Phenylalanine:2-oxoglutarate aminotransferase (MNXR32168_i), EC 2.6.1.1, 2.6.1.24, 2.6.1.42, 2.6.1.5, 2.6.1.57, 2.6.1.58, 2.6.1.60, 2.6.1.7, 2.6.1.9
   2-oxoglutarate + L-phenylalanine ⇌ keto-phenylpyruvate + L-glutamate  (intracellular)
   Genes: CTL0005 or MetaCyc_GJU4_672_MONOMER

10. Chorismate pyruvate-lyase (amino-accepting) (MNXR32743_i), EC 4.1.3.27
   H(+) + anthranilate + pyruvate + L-glutamate ⇌ chorismate(2-) + L-glutamine zwitterion  (intracellular)

11. 5-O-(1-Carboxyvinyl)-3-phosphoshikimate phosphate-lyase (chorismate-forming) (MNXR1160_i), EC 4.2.3.5
   chorismate(2-) + phosphate ⇌ 5-O-(1-carboxylatovinyl)-3-phosphonatoshikimate  (intracellular)
   Genes: CTL0622 or MetaCyc_GJU4_389_MONOMER

12. Phosphoenolpyruvate:3-phosphoshikimate 5-O-(1-carboxyvinyl)-transferase (MNXR4464_i), EC 2.5.1.19
   3-phosphoshikimate + phosphoenolpyruvate ⇌ 5-O-(1-carboxylatovinyl)-3-phosphonatoshikimate + phosphate  (intracellular)
   Genes: CTL0620 or MetaCyc_GJU4_387_MONOMER

13. L-phenylalanine:NAD+ oxidoreductase (deaminating) (MNXR7121_i), EC 1.4.1.20, 1.4.1.9
   H2O + NAD(+) + L-phenylalanine ⇌ H(+) + NADH(2-) + NH4(+) + keto-phenylpyruvate  (intracellular)
   Genes: CTL0005

14. shikimate:NAD+ 3-oxidoreductase (MNXR56274_i), EC 1.1.1.-, 1.1.1.25, 1.1.1.282
   H(+) + NADH(2-) + 3-Dehydroshikimate ⇌ shikimate + NAD(+)  (intracellular)
   Genes: CTL0624

15. ATP:shikimate 3-phosphotransferase (MNXR4842_i), EC 2.7.1.71
   H(+) + 3-phosphoshikimate + ADP ⇌ ATP + shikimate  (intracellular)
   Genes: CTL0621 or MetaCyc_GJU4_388_MONOMER

16. Shikimate:NADP+ 3-oxidoreductase (MNXR55917_i), EC 1.1.1.25, 1.1.1.282
   H(+) + NADPH + 3-Dehydroshikimate ⇌ NADP(+) + shikimate  (intracellular)
   Genes: CTL0624 or MetaCyc_GJU4_391_MONOMER

17. Shikimate:pyrroloquinoline-quinone 3-oxidoreductase (MNXR59365_i), EC 1.1.5.8, 1.1.99.25
   3-Dehydroshikimate + pyrroloquinoline quinol(3-) ⇌ pyrroloquinoline quinone + shikimate  (intracellular)
   Genes: CTL0624

18. L-Phenylalanine:oxygen oxidoreductase (deaminating) (MNXR10200_i), EC 1.4.3.2
   H2O + dioxygen + L-phenylalanine ⇌ NH4(+) + keto-phenylpyruvate + hydrogen peroxide  (intracellular)
   Genes: CTL0005

19. Phosphoenolpyruvate:D-erythrose-4-phosphate C-(1-carboxyvinyl)transferase (phosphate hydrolysing, 2-carboxy-2-oxoethyl-forming) (MNXR1486_i), EC 2.5.1.54, 4.1.2.15
   H2O + D-erythrose 4-phosphate(2-) + phosphoenolpyruvate ⇌ 7-phospho-2-dehydro-3-deoxy-D-arabino-heptonate + phosphate  (intracellular)
   Genes: CTL0637 or MetaCyc_GJU4_403_MONOMER

20. 2-Dehydro-3-deoxy-D-arabino-heptonate 7-phosphate phosphate-lyase (cyclyzing) (MNXR1594_i), EC 4.2.3.4, 4.6.1.3
   (-)-3-dehydroquinate + phosphate ⇌ 7-phospho-2-dehydro-3-deoxy-D-arabino-heptonate  (intracellular)
   Genes: CTL0623 or MetaCyc_GJU4_390_MONOMER

21. 3-Dehydroquinate hydro-lyase (MNXR55233_i), EC 4.2.1.10
   H2O + 3-Dehydroshikimate ⇌ (-)-3-dehydroquinate  (intracellular)
   Genes: CTL0624 or MetaCyc_GJU4_391_MONOMER

22. N-(5-Phospho-D-ribosyl)anthranilate:pyrophosphate phosphoribosyl-transferase (MNXR55047_i), EC 2.4.2.18
   anthranilate + 5-phosphoribosyl diphosphate ⇌ diphosphate(3-) + N-(5-phosphonato-beta-D-ribosyl)anthranilate  (intracellular)

23. N-(5-Phospho-beta-D-ribosyl)anthranilate ketol-isomerase (MNXR4422_i), EC 5.3.1.24
   N-(5-phosphonato-beta-D-ribosyl)anthranilate ⇌ 1-(2-carboxylatophenylamino)-1-deoxy-D-ribulose 5-phosphate(3-)  (intracellular)
   Genes: CTL0581 or MetaCyc_GJU4_345_MONOMER